SRR9206206.asm1 (Gibbons-Lab/2021_microbiome_course_data): Alternate Carbon and Nitrogen source, Amines and Polyamines Metabolism
Organism: an organism or community that the file does not name
6 reactions and 1 gene.
The model file names no subsystems; reactions are grouped by the subsystem or pathway that their identifiers have in BiGG, VMH, KEGG or MetaCyc, so a group may be only a fragment of its pathway.

reaction | equation | compartment | EC | gene rule | PMID
BETALDHy: Betaine-aldehyde dehydrogenase | Betaine aldehyde + H2O + NADP+ => Glycine betaine + 2 H+ + NADPH | cytosol | 1.2.1.8 | - | -
CHOLSH: CHOLINE-SULFATASE-RXN | Choline sulfate + H2O => Choline + H+ + Sulfate | cytosol | 3.1.6.6 | k141_802_166 | -
CRNDH: Carnitine 3 dehydrogenase | L-Carnitine + NAD+ => 3 dehydrocarnitine + H+ + NADH | cytosol | - | - | -
OCOAT4: 3 oxoacid CoA transferase  Succinyl CoA dehydrocarnitine | 3 dehydrocarnitine + Succinyl-CoA => 3 dehydrocarnitine coenzyme A + Succinate | cytosol | - | - | -
GLYBACT1r: Glycine betaine CoA C acetyltransferase | CoA + 3 dehydrocarnitine coenzyme A <=> Acetyl-CoA + Glycine betaine coenzyme A | cytosol | - | - | -
GLYBCOAT: Glycine betaine CoA thioesterase | Glycine betaine coenzyme A + H2O => CoA + Glycine betaine + H+ | cytosol | - | - | -